MetaCyc:3,8-divinyl-chlorophyllide a biosynthesis I (aerobic, light-dependent) in an organism or community that the file does not name
Subsystem of Model Exported from COBRA Toolbox (emilpaulitz/PCM), a genome-scale metabolic model of an organism or community that the file does not name. It holds 4 reactions and 6 genes.

reaction | equation | compartment | EC | gene rule | PMID
UPPD_h: uroporphyrinogen III decarboxylase d0 | 4 H+, proton + Uroporphyrinogen_III => 4 CO2, carbon dioxide + Coproporphyrinogen_III | chloroplast | 4.1.1.37 | ATAre_1_2G38720 or ATAre_1_3G23900 | -
CPPGO_h: coproporphyrinogen III oxidase d0 | O2, oxygen + 2 H+, proton + Coproporphyrinogen_III => 2 H2O, water + 2 CO2, carbon dioxide + Protoporphyrinogen_IX | chloroplast | 1.3.3.3 | ATAre_1_1G12450 or ATAre_1_4G13480 | -
R03222: protoporphyrinogen-IX:oxygen oxidoreductase | 3 O2, oxygen + Protoporphyrinogen_IX => 3 Hydrogen peroxide + Protoporphyrin | chloroplast | 1.3.3.4 | ATAre_1_4G11860 | -
MgPPOR_h2: magnesium-protoporphyrin IX monomethyl ester (oxidative) cyclase | Nicotinamide adenine dinucleotide phosphate - reduced + O2, oxygen + H+, proton + 13(1)-Hydroxy-magnesium-protoporphyrin IX 13-monomethyl ester => 2 H2O, water + Nicotinamide adenine dinucleotide phosphate + 13(1)-Oxo-magnesium-protoporphyrin IX 13-monomethyl ester | chloroplast | 1.14.13.81 | ATAre_1_3G51830 | -